TBepi4208Balanced (celawson87/reverseEcology): TCA Cycle
Organism: an organism or community that the file does not name
3 reactions and 2 genes.

- NADP + Isocitrate <=> H+ + Oxalosuccinate + NADPH in the cytoplasm. Isocitrate:NADP+ oxidoreductase (decarboxylating) (EC 1.1.1.42), encoded by kb|g.236069.CDS.373.
- H+ + Oxalosuccinate => CO2 + 2-Oxoglutarate in the cytoplasm. Oxalosuccinate:NADP+ oxidoreductase (decarboxylating) (EC 1.1.1.42), encoded by kb|g.236069.CDS.373.
- Dihydrolipoamide + Succinyl-CoA <=> CoA + S-Succinyldihydrolipoamide in the cytoplasm. succinyl-CoA:enzyme N6-(dihydrolipoyl)lysine S-succinyltransferase (EC 2.3.1.61), encoded by kb|g.236069.CDS.831.